Reactions with no subsystem in an organism or community that the file does not name (part 218 of 494)
Subsystem of ME_matrix_GlcAer_WT (opencobra/cobratoolbox), a genome-scale metabolic model of an organism or community that the file does not name. It holds 61636 reactions.

- 2352 EF-G.GTP + 120 EF-Tu.GTP.ala1-tRNA + 112 EF-Tu.GTP.ala2-tRNA + 96 EF-Tu.GTP.arg1-tRNA + 48 EF-Tu.GTP.asn1-tRNA + 72 EF-Tu.GTP.asp1-tRNA + 48 EF-Tu.GTP.gln1-tRNA + 48 EF-Tu.GTP.gln2-tRNA + 48 EF-Tu.GTP.glu1-tRNA + 88 EF-Tu.GTP.gly1-tRNA + 8 EF-Tu.GTP.glyT-tRNA + 24 EF-Tu.GTP.glyU-tRNA + 24 EF-Tu.GTP.hisR-tRNA + 144 EF-Tu.GTP.ile1-tRNA + 8 EF-Tu.GTP.ile2-tRNA + 176 EF-Tu.GTP.leu1-tRNA + 48 EF-Tu.GTP.leu2-tRNA + 40 EF-Tu.GTP.leuU-tRNA + 8 EF-Tu.GTP.leuW-tRNA + 8 EF-Tu.GTP.leuZ-tRNA + 40 EF-Tu.GTP.lys1-tRNA + 24 EF-Tu.GTP.met1-tRNA + 264 EF-Tu.GTP.phe1-tRNA + 64 EF-Tu.GTP.pro1-tRNA + 24 EF-Tu.GTP.pro2-tRNA + 24 EF-Tu.GTP.proL-tRNA + 40 EF-Tu.GTP.ser1-tRNA + 8 EF-Tu.GTP.ser2-tRNA + 48 EF-Tu.GTP.ser3-tRNA + 24 EF-Tu.GTP.serT-tRNA + 80 EF-Tu.GTP.serV-tRNA + 64 EF-Tu.GTP.thr1-tRNA + 56 EF-Tu.GTP.thr3-tRNA + 56 EF-Tu.GTP.trpT-tRNA + 120 EF-Tu.GTP.tyr1-tRNA + 160 EF-Tu.GTP.val1-tRNA + 56 EF-Tu.GTP.val2-tRNA + 32 EF-Tu.GTP.val3-tRNA + 11760 mg2 + rib_ini_b3452_8 -> rib_70_elo1_b3452_8_cplx. tl_elo_b3452_8_rib1, no gene assigned.
- 2344 H2O + rib_70_elo1_b3452_8_cplx -> 2344 EF-G.GDP + 2344 EF-Tu.GDP + 120 ala1_tRNA + 112 ala2_tRNA + 96 arg1_tRNA + 48 asn1_tRNA + 72 asp1_tRNA + 8 fmet_tRNA + 48 gln1_tRNA + 40 gln2_tRNA + 48 glu1_tRNA + 88 gly1_tRNA + 8 glyT_tRNA + 24 glyU_tRNA + 4688 H+ + 24 hisR_tRNA + 144 ile1_tRNA + 8 ile2_tRNA + 176 leu1_tRNA + 48 leu2_tRNA + 40 leuU_tRNA + 8 leuW_tRNA + 8 leuZ_tRNA + 40 lys1_tRNA + 24 met1_tRNA + 11760 mg2 + 264 phe1_tRNA + 4688 Phosphate + 64 pro1_tRNA + 24 pro2_tRNA + 24 proL_tRNA + rib_70_elo2_b3452_8_cplx + 40 ser1_tRNA + 8 ser2_tRNA + 48 ser3_tRNA + 24 serT_tRNA + 80 serV_tRNA + 64 thr1_tRNA + 56 thr3_tRNA + 56 trpT_tRNA + 120 tyr1_tRNA + 160 val1_tRNA + 56 val2_tRNA + 32 val3_tRNA. tl_elo_b3452_8_rib2, no gene assigned.
- 5244 EF-G.GTP + 324 EF-Tu.GTP.ala1-tRNA + 240 EF-Tu.GTP.ala2-tRNA + 132 EF-Tu.GTP.arg1-tRNA + 276 EF-Tu.GTP.asn1-tRNA + 276 EF-Tu.GTP.asp1-tRNA + 24 EF-Tu.GTP.cysT-tRNA + 216 EF-Tu.GTP.gln1-tRNA + 36 EF-Tu.GTP.gln2-tRNA + 324 EF-Tu.GTP.glu1-tRNA + 312 EF-Tu.GTP.gly1-tRNA + 48 EF-Tu.GTP.glyT-tRNA + 72 EF-Tu.GTP.glyU-tRNA + 60 EF-Tu.GTP.hisR-tRNA + 168 EF-Tu.GTP.ile1-tRNA + 216 EF-Tu.GTP.leu1-tRNA + 36 EF-Tu.GTP.leu2-tRNA + 84 EF-Tu.GTP.leuU-tRNA + 60 EF-Tu.GTP.leuZ-tRNA + 444 EF-Tu.GTP.lys1-tRNA + 156 EF-Tu.GTP.met1-tRNA + 240 EF-Tu.GTP.phe1-tRNA + 192 EF-Tu.GTP.pro1-tRNA + 12 EF-Tu.GTP.pro2-tRNA + 12 EF-Tu.GTP.proL-tRNA + 72 EF-Tu.GTP.proM-tRNA + 60 EF-Tu.GTP.ser1-tRNA + 60 EF-Tu.GTP.ser2-tRNA + 48 EF-Tu.GTP.ser3-tRNA + 24 EF-Tu.GTP.serT-tRNA + 108 EF-Tu.GTP.serV-tRNA + 216 EF-Tu.GTP.thr1-tRNA + 84 EF-Tu.GTP.thr3-tRNA + 24 EF-Tu.GTP.thrU-tRNA + 96 EF-Tu.GTP.trpT-tRNA + 252 EF-Tu.GTP.tyr1-tRNA + 168 EF-Tu.GTP.val1-tRNA + 12 EF-Tu.GTP.val2-tRNA + 60 EF-Tu.GTP.val3-tRNA + 26220 mg2 + rib_ini_b3453_12 -> rib_70_elo1_b3453_12_cplx. tl_elo_b3453_12_rib1, no gene assigned.
- 5232 H2O + rib_70_elo1_b3453_12_cplx -> 5232 EF-G.GDP + 5232 EF-Tu.GDP + 324 ala1_tRNA + 240 ala2_tRNA + 132 arg1_tRNA + 276 asn1_tRNA + 276 asp1_tRNA + 24 cysT_tRNA + 12 fmet_tRNA + 216 gln1_tRNA + 36 gln2_tRNA + 324 glu1_tRNA + 312 gly1_tRNA + 48 glyT_tRNA + 72 glyU_tRNA + 10464 H+ + 60 hisR_tRNA + 168 ile1_tRNA + 216 leu1_tRNA + 36 leu2_tRNA + 84 leuU_tRNA + 60 leuZ_tRNA + 444 lys1_tRNA + 156 met1_tRNA + 26220 mg2 + 240 phe1_tRNA + 10464 Phosphate + 192 pro1_tRNA + 12 pro2_tRNA + 12 proL_tRNA + 72 proM_tRNA + rib_70_elo2_b3453_12_cplx + 60 ser1_tRNA + 48 ser2_tRNA + 48 ser3_tRNA + 24 serT_tRNA + 108 serV_tRNA + 216 thr1_tRNA + 84 thr3_tRNA + 24 thrU_tRNA + 96 trpT_tRNA + 252 tyr1_tRNA + 168 val1_tRNA + 12 val2_tRNA + 60 val3_tRNA. tl_elo_b3453_12_rib2, no gene assigned.
- 437 EF-G.GTP + 27 EF-Tu.GTP.ala1-tRNA + 20 EF-Tu.GTP.ala2-tRNA + 11 EF-Tu.GTP.arg1-tRNA + 23 EF-Tu.GTP.asn1-tRNA + 23 EF-Tu.GTP.asp1-tRNA + 2 EF-Tu.GTP.cysT-tRNA + 18 EF-Tu.GTP.gln1-tRNA + 3 EF-Tu.GTP.gln2-tRNA + 27 EF-Tu.GTP.glu1-tRNA + 26 EF-Tu.GTP.gly1-tRNA + 4 EF-Tu.GTP.glyT-tRNA + 6 EF-Tu.GTP.glyU-tRNA + 5 EF-Tu.GTP.hisR-tRNA + 14 EF-Tu.GTP.ile1-tRNA + 18 EF-Tu.GTP.leu1-tRNA + 3 EF-Tu.GTP.leu2-tRNA + 7 EF-Tu.GTP.leuU-tRNA + 5 EF-Tu.GTP.leuZ-tRNA + 37 EF-Tu.GTP.lys1-tRNA + 13 EF-Tu.GTP.met1-tRNA + 20 EF-Tu.GTP.phe1-tRNA + 16 EF-Tu.GTP.pro1-tRNA + EF-Tu.GTP.pro2-tRNA + EF-Tu.GTP.proL-tRNA + 6 EF-Tu.GTP.proM-tRNA + 5 EF-Tu.GTP.ser1-tRNA + 5 EF-Tu.GTP.ser2-tRNA + 4 EF-Tu.GTP.ser3-tRNA + 2 EF-Tu.GTP.serT-tRNA + 9 EF-Tu.GTP.serV-tRNA + 18 EF-Tu.GTP.thr1-tRNA + 7 EF-Tu.GTP.thr3-tRNA + 2 EF-Tu.GTP.thrU-tRNA + 8 EF-Tu.GTP.trpT-tRNA + 21 EF-Tu.GTP.tyr1-tRNA + 14 EF-Tu.GTP.val1-tRNA + EF-Tu.GTP.val2-tRNA + 5 EF-Tu.GTP.val3-tRNA + 2185 mg2 + rib_ini_b3453_1 -> rib_70_elo1_b3453_1_cplx. tl_elo_b3453_1_rib1, no gene assigned.
- 436 H2O + rib_70_elo1_b3453_1_cplx -> 436 EF-G.GDP + 436 EF-Tu.GDP + 27 ala1_tRNA + 20 ala2_tRNA + 11 arg1_tRNA + 23 asn1_tRNA + 23 asp1_tRNA + 2 cysT_tRNA + fmet_tRNA + 18 gln1_tRNA + 3 gln2_tRNA + 27 glu1_tRNA + 26 gly1_tRNA + 4 glyT_tRNA + 6 glyU_tRNA + 872 H+ + 5 hisR_tRNA + 14 ile1_tRNA + 18 leu1_tRNA + 3 leu2_tRNA + 7 leuU_tRNA + 5 leuZ_tRNA + 37 lys1_tRNA + 13 met1_tRNA + 2185 mg2 + 20 phe1_tRNA + 872 Phosphate + 16 pro1_tRNA + pro2_tRNA + proL_tRNA + 6 proM_tRNA + rib_70_elo2_b3453_1_cplx + 5 ser1_tRNA + 4 ser2_tRNA + 4 ser3_tRNA + 2 serT_tRNA + 9 serV_tRNA + 18 thr1_tRNA + 7 thr3_tRNA + 2 thrU_tRNA + 8 trpT_tRNA + 21 tyr1_tRNA + 14 val1_tRNA + val2_tRNA + 5 val3_tRNA. tl_elo_b3453_1_rib2, no gene assigned.
- 10925 EF-G.GTP + 675 EF-Tu.GTP.ala1-tRNA + 500 EF-Tu.GTP.ala2-tRNA + 275 EF-Tu.GTP.arg1-tRNA + 575 EF-Tu.GTP.asn1-tRNA + 575 EF-Tu.GTP.asp1-tRNA + 50 EF-Tu.GTP.cysT-tRNA + 450 EF-Tu.GTP.gln1-tRNA + 75 EF-Tu.GTP.gln2-tRNA + 675 EF-Tu.GTP.glu1-tRNA + 650 EF-Tu.GTP.gly1-tRNA + 100 EF-Tu.GTP.glyT-tRNA + 150 EF-Tu.GTP.glyU-tRNA + 125 EF-Tu.GTP.hisR-tRNA + 350 EF-Tu.GTP.ile1-tRNA + 450 EF-Tu.GTP.leu1-tRNA + 75 EF-Tu.GTP.leu2-tRNA + 175 EF-Tu.GTP.leuU-tRNA + 125 EF-Tu.GTP.leuZ-tRNA + 925 EF-Tu.GTP.lys1-tRNA + 325 EF-Tu.GTP.met1-tRNA + 500 EF-Tu.GTP.phe1-tRNA + 400 EF-Tu.GTP.pro1-tRNA + 25 EF-Tu.GTP.pro2-tRNA + 25 EF-Tu.GTP.proL-tRNA + 150 EF-Tu.GTP.proM-tRNA + 125 EF-Tu.GTP.ser1-tRNA + 125 EF-Tu.GTP.ser2-tRNA + 100 EF-Tu.GTP.ser3-tRNA + 50 EF-Tu.GTP.serT-tRNA + 225 EF-Tu.GTP.serV-tRNA + 450 EF-Tu.GTP.thr1-tRNA + 175 EF-Tu.GTP.thr3-tRNA + 50 EF-Tu.GTP.thrU-tRNA + 200 EF-Tu.GTP.trpT-tRNA + 525 EF-Tu.GTP.tyr1-tRNA + 350 EF-Tu.GTP.val1-tRNA + 25 EF-Tu.GTP.val2-tRNA + 125 EF-Tu.GTP.val3-tRNA + 54625 mg2 + rib_ini_b3453_25 -> rib_70_elo1_b3453_25_cplx. tl_elo_b3453_25_rib1, no gene assigned.
- 10900 H2O + rib_70_elo1_b3453_25_cplx -> 10900 EF-G.GDP + 10900 EF-Tu.GDP + 675 ala1_tRNA + 500 ala2_tRNA + 275 arg1_tRNA + 575 asn1_tRNA + 575 asp1_tRNA + 50 cysT_tRNA + 25 fmet_tRNA + 450 gln1_tRNA + 75 gln2_tRNA + 675 glu1_tRNA + 650 gly1_tRNA + 100 glyT_tRNA + 150 glyU_tRNA + 21800 H+ + 125 hisR_tRNA + 350 ile1_tRNA + 450 leu1_tRNA + 75 leu2_tRNA + 175 leuU_tRNA + 125 leuZ_tRNA + 925 lys1_tRNA + 325 met1_tRNA + 54625 mg2 + 500 phe1_tRNA + 21800 Phosphate + 400 pro1_tRNA + 25 pro2_tRNA + 25 proL_tRNA + 150 proM_tRNA + rib_70_elo2_b3453_25_cplx + 125 ser1_tRNA + 100 ser2_tRNA + 100 ser3_tRNA + 50 serT_tRNA + 225 serV_tRNA + 450 thr1_tRNA + 175 thr3_tRNA + 50 thrU_tRNA + 200 trpT_tRNA + 525 tyr1_tRNA + 350 val1_tRNA + 25 val2_tRNA + 125 val3_tRNA. tl_elo_b3453_25_rib2, no gene assigned.
- 3068 EF-G.GTP + 234 EF-Tu.GTP.ala1-tRNA + 39 EF-Tu.GTP.ala2-tRNA + 182 EF-Tu.GTP.arg1-tRNA + 13 EF-Tu.GTP.argU-tRNA + 26 EF-Tu.GTP.argX-tRNA + 104 EF-Tu.GTP.asn1-tRNA + 156 EF-Tu.GTP.asp1-tRNA + 13 EF-Tu.GTP.cysT-tRNA + 169 EF-Tu.GTP.gln1-tRNA + 13 EF-Tu.GTP.gln2-tRNA + 234 EF-Tu.GTP.glu1-tRNA + 208 EF-Tu.GTP.gly1-tRNA + 78 EF-Tu.GTP.glyU-tRNA + 65 EF-Tu.GTP.hisR-tRNA + 208 EF-Tu.GTP.ile1-tRNA + 13 EF-Tu.GTP.ile2-tRNA + 182 EF-Tu.GTP.leu1-tRNA + 39 EF-Tu.GTP.leu2-tRNA + 78 EF-Tu.GTP.leuU-tRNA + 26 EF-Tu.GTP.leuW-tRNA + 26 EF-Tu.GTP.leuZ-tRNA + 104 EF-Tu.GTP.lys1-tRNA + 104 EF-Tu.GTP.met1-tRNA + 117 EF-Tu.GTP.phe1-tRNA + 52 EF-Tu.GTP.pro1-tRNA + 26 EF-Tu.GTP.proM-tRNA + 39 EF-Tu.GTP.ser1-tRNA + 26 EF-Tu.GTP.ser3-tRNA + 65 EF-Tu.GTP.serV-tRNA + 78 EF-Tu.GTP.thr1-tRNA + 26 EF-Tu.GTP.thr2-tRNA + 39 EF-Tu.GTP.thr3-tRNA + 13 EF-Tu.GTP.thrU-tRNA + 26 EF-Tu.GTP.trpT-tRNA + 52 EF-Tu.GTP.tyr1-tRNA + 117 EF-Tu.GTP.val1-tRNA + 78 EF-Tu.GTP.val2-tRNA + 15340 mg2 + rib_ini_b3454_13 -> rib_70_elo1_b3454_13_cplx. tl_elo_b3454_13_rib1, no gene assigned.
- 3055 H2O + rib_70_elo1_b3454_13_cplx -> 3055 EF-G.GDP + 3055 EF-Tu.GDP + 234 ala1_tRNA + 39 ala2_tRNA + 182 arg1_tRNA + 13 argU_tRNA + 26 argX_tRNA + 104 asn1_tRNA + 156 asp1_tRNA + 13 cysT_tRNA + 13 fmet_tRNA + 169 gln1_tRNA + 13 gln2_tRNA + 234 glu1_tRNA + 208 gly1_tRNA + 65 glyU_tRNA + 6110 H+ + 65 hisR_tRNA + 208 ile1_tRNA + 13 ile2_tRNA + 182 leu1_tRNA + 39 leu2_tRNA + 78 leuU_tRNA + 26 leuW_tRNA + 26 leuZ_tRNA + 104 lys1_tRNA + 104 met1_tRNA + 15340 mg2 + 117 phe1_tRNA + 6110 Phosphate + 52 pro1_tRNA + 26 proM_tRNA + rib_70_elo2_b3454_13_cplx + 39 ser1_tRNA + 26 ser3_tRNA + 65 serV_tRNA + 78 thr1_tRNA + 26 thr2_tRNA + 39 thr3_tRNA + 13 thrU_tRNA + 26 trpT_tRNA + 52 tyr1_tRNA + 117 val1_tRNA + 78 val2_tRNA. tl_elo_b3454_13_rib2, no gene assigned.
- 236 EF-G.GTP + 18 EF-Tu.GTP.ala1-tRNA + 3 EF-Tu.GTP.ala2-tRNA + 14 EF-Tu.GTP.arg1-tRNA + EF-Tu.GTP.argU-tRNA + 2 EF-Tu.GTP.argX-tRNA + 8 EF-Tu.GTP.asn1-tRNA + 12 EF-Tu.GTP.asp1-tRNA + EF-Tu.GTP.cysT-tRNA + 13 EF-Tu.GTP.gln1-tRNA + EF-Tu.GTP.gln2-tRNA + 18 EF-Tu.GTP.glu1-tRNA + 16 EF-Tu.GTP.gly1-tRNA + 6 EF-Tu.GTP.glyU-tRNA + 5 EF-Tu.GTP.hisR-tRNA + 16 EF-Tu.GTP.ile1-tRNA + EF-Tu.GTP.ile2-tRNA + 14 EF-Tu.GTP.leu1-tRNA + 3 EF-Tu.GTP.leu2-tRNA + 6 EF-Tu.GTP.leuU-tRNA + 2 EF-Tu.GTP.leuW-tRNA + 2 EF-Tu.GTP.leuZ-tRNA + 8 EF-Tu.GTP.lys1-tRNA + 8 EF-Tu.GTP.met1-tRNA + 9 EF-Tu.GTP.phe1-tRNA + 4 EF-Tu.GTP.pro1-tRNA + 2 EF-Tu.GTP.proM-tRNA + 3 EF-Tu.GTP.ser1-tRNA + 2 EF-Tu.GTP.ser3-tRNA + 5 EF-Tu.GTP.serV-tRNA + 6 EF-Tu.GTP.thr1-tRNA + 2 EF-Tu.GTP.thr2-tRNA + 3 EF-Tu.GTP.thr3-tRNA + EF-Tu.GTP.thrU-tRNA + 2 EF-Tu.GTP.trpT-tRNA + 4 EF-Tu.GTP.tyr1-tRNA + 9 EF-Tu.GTP.val1-tRNA + 6 EF-Tu.GTP.val2-tRNA + 1180 mg2 + rib_ini_b3454_1 -> rib_70_elo1_b3454_1_cplx. tl_elo_b3454_1_rib1, no gene assigned.
- 235 H2O + rib_70_elo1_b3454_1_cplx -> 235 EF-G.GDP + 235 EF-Tu.GDP + 18 ala1_tRNA + 3 ala2_tRNA + 14 arg1_tRNA + argU_tRNA + 2 argX_tRNA + 8 asn1_tRNA + 12 asp1_tRNA + cysT_tRNA + fmet_tRNA + 13 gln1_tRNA + gln2_tRNA + 18 glu1_tRNA + 16 gly1_tRNA + 5 glyU_tRNA + 470 H+ + 5 hisR_tRNA + 16 ile1_tRNA + ile2_tRNA + 14 leu1_tRNA + 3 leu2_tRNA + 6 leuU_tRNA + 2 leuW_tRNA + 2 leuZ_tRNA + 8 lys1_tRNA + 8 met1_tRNA + 1180 mg2 + 9 phe1_tRNA + 470 Phosphate + 4 pro1_tRNA + 2 proM_tRNA + rib_70_elo2_b3454_1_cplx + 3 ser1_tRNA + 2 ser3_tRNA + 5 serV_tRNA + 6 thr1_tRNA + 2 thr2_tRNA + 3 thr3_tRNA + thrU_tRNA + 2 trpT_tRNA + 4 tyr1_tRNA + 9 val1_tRNA + 6 val2_tRNA. tl_elo_b3454_1_rib2, no gene assigned.
- 1416 EF-G.GTP + 108 EF-Tu.GTP.ala1-tRNA + 18 EF-Tu.GTP.ala2-tRNA + 84 EF-Tu.GTP.arg1-tRNA + 6 EF-Tu.GTP.argU-tRNA + 12 EF-Tu.GTP.argX-tRNA + 48 EF-Tu.GTP.asn1-tRNA + 72 EF-Tu.GTP.asp1-tRNA + 6 EF-Tu.GTP.cysT-tRNA + 78 EF-Tu.GTP.gln1-tRNA + 6 EF-Tu.GTP.gln2-tRNA + 108 EF-Tu.GTP.glu1-tRNA + 96 EF-Tu.GTP.gly1-tRNA + 36 EF-Tu.GTP.glyU-tRNA + 30 EF-Tu.GTP.hisR-tRNA + 96 EF-Tu.GTP.ile1-tRNA + 6 EF-Tu.GTP.ile2-tRNA + 84 EF-Tu.GTP.leu1-tRNA + 18 EF-Tu.GTP.leu2-tRNA + 36 EF-Tu.GTP.leuU-tRNA + 12 EF-Tu.GTP.leuW-tRNA + 12 EF-Tu.GTP.leuZ-tRNA + 48 EF-Tu.GTP.lys1-tRNA + 48 EF-Tu.GTP.met1-tRNA + 54 EF-Tu.GTP.phe1-tRNA + 24 EF-Tu.GTP.pro1-tRNA + 12 EF-Tu.GTP.proM-tRNA + 18 EF-Tu.GTP.ser1-tRNA + 12 EF-Tu.GTP.ser3-tRNA + 30 EF-Tu.GTP.serV-tRNA + 36 EF-Tu.GTP.thr1-tRNA + 12 EF-Tu.GTP.thr2-tRNA + 18 EF-Tu.GTP.thr3-tRNA + 6 EF-Tu.GTP.thrU-tRNA + 12 EF-Tu.GTP.trpT-tRNA + 24 EF-Tu.GTP.tyr1-tRNA + 54 EF-Tu.GTP.val1-tRNA + 36 EF-Tu.GTP.val2-tRNA + 7080 mg2 + rib_ini_b3454_6 -> rib_70_elo1_b3454_6_cplx. tl_elo_b3454_6_rib1, no gene assigned.
- 1410 H2O + rib_70_elo1_b3454_6_cplx -> 1410 EF-G.GDP + 1410 EF-Tu.GDP + 108 ala1_tRNA + 18 ala2_tRNA + 84 arg1_tRNA + 6 argU_tRNA + 12 argX_tRNA + 48 asn1_tRNA + 72 asp1_tRNA + 6 cysT_tRNA + 6 fmet_tRNA + 78 gln1_tRNA + 6 gln2_tRNA + 108 glu1_tRNA + 96 gly1_tRNA + 30 glyU_tRNA + 2820 H+ + 30 hisR_tRNA + 96 ile1_tRNA + 6 ile2_tRNA + 84 leu1_tRNA + 18 leu2_tRNA + 36 leuU_tRNA + 12 leuW_tRNA + 12 leuZ_tRNA + 48 lys1_tRNA + 48 met1_tRNA + 7080 mg2 + 54 phe1_tRNA + 2820 Phosphate + 24 pro1_tRNA + 12 proM_tRNA + rib_70_elo2_b3454_6_cplx + 18 ser1_tRNA + 12 ser3_tRNA + 30 serV_tRNA + 36 thr1_tRNA + 12 thr2_tRNA + 18 thr3_tRNA + 6 thrU_tRNA + 12 trpT_tRNA + 24 tyr1_tRNA + 54 val1_tRNA + 36 val2_tRNA. tl_elo_b3454_6_rib2, no gene assigned.
- 3810 EF-G.GTP + 135 EF-Tu.GTP.ala1-tRNA + 135 EF-Tu.GTP.ala2-tRNA + 270 EF-Tu.GTP.arg1-tRNA + 240 EF-Tu.GTP.asn1-tRNA + 120 EF-Tu.GTP.asp1-tRNA + 30 EF-Tu.GTP.cysT-tRNA + 195 EF-Tu.GTP.gln1-tRNA + 30 EF-Tu.GTP.gln2-tRNA + 270 EF-Tu.GTP.glu1-tRNA + 225 EF-Tu.GTP.gly1-tRNA + 45 EF-Tu.GTP.glyT-tRNA + 45 EF-Tu.GTP.glyU-tRNA + 105 EF-Tu.GTP.hisR-tRNA + 225 EF-Tu.GTP.ile1-tRNA + 300 EF-Tu.GTP.leu1-tRNA + 60 EF-Tu.GTP.leu2-tRNA + 90 EF-Tu.GTP.leuU-tRNA + 105 EF-Tu.GTP.leuZ-tRNA + 105 EF-Tu.GTP.lys1-tRNA + 120 EF-Tu.GTP.met1-tRNA + 105 EF-Tu.GTP.phe1-tRNA + 105 EF-Tu.GTP.pro1-tRNA + 30 EF-Tu.GTP.pro2-tRNA + 15 EF-Tu.GTP.proL-tRNA + 30 EF-Tu.GTP.proM-tRNA + 15 EF-Tu.GTP.ser1-tRNA + 30 EF-Tu.GTP.ser2-tRNA + 30 EF-Tu.GTP.ser3-tRNA + 45 EF-Tu.GTP.serV-tRNA + 120 EF-Tu.GTP.thr1-tRNA + 15 EF-Tu.GTP.thr2-tRNA + 105 EF-Tu.GTP.thr3-tRNA + 15 EF-Tu.GTP.trpT-tRNA + 75 EF-Tu.GTP.tyr1-tRNA + 150 EF-Tu.GTP.val1-tRNA + 45 EF-Tu.GTP.val2-tRNA + 30 EF-Tu.GTP.val3-tRNA + 19050 mg2 + rib_ini_b3455_15 -> rib_70_elo1_b3455_15_cplx. tl_elo_b3455_15_rib1, no gene assigned.
- 3795 H2O + rib_70_elo1_b3455_15_cplx -> 3795 EF-G.GDP + 3795 EF-Tu.GDP + 120 ala1_tRNA + 135 ala2_tRNA + 270 arg1_tRNA + 240 asn1_tRNA + 120 asp1_tRNA + 30 cysT_tRNA + 15 fmet_tRNA + 195 gln1_tRNA + 30 gln2_tRNA + 270 glu1_tRNA + 225 gly1_tRNA + 45 glyT_tRNA + 45 glyU_tRNA + 7590 H+ + 105 hisR_tRNA + 225 ile1_tRNA + 300 leu1_tRNA + 60 leu2_tRNA + 90 leuU_tRNA + 105 leuZ_tRNA + 105 lys1_tRNA + 120 met1_tRNA + 19050 mg2 + 105 phe1_tRNA + 7590 Phosphate + 105 pro1_tRNA + 30 pro2_tRNA + 15 proL_tRNA + 30 proM_tRNA + rib_70_elo2_b3455_15_cplx + 15 ser1_tRNA + 30 ser2_tRNA + 30 ser3_tRNA + 45 serV_tRNA + 120 thr1_tRNA + 15 thr2_tRNA + 105 thr3_tRNA + 15 trpT_tRNA + 75 tyr1_tRNA + 150 val1_tRNA + 45 val2_tRNA + 30 val3_tRNA. tl_elo_b3455_15_rib2, no gene assigned.
- 254 EF-G.GTP + 9 EF-Tu.GTP.ala1-tRNA + 9 EF-Tu.GTP.ala2-tRNA + 18 EF-Tu.GTP.arg1-tRNA + 16 EF-Tu.GTP.asn1-tRNA + 8 EF-Tu.GTP.asp1-tRNA + 2 EF-Tu.GTP.cysT-tRNA + 13 EF-Tu.GTP.gln1-tRNA + 2 EF-Tu.GTP.gln2-tRNA + 18 EF-Tu.GTP.glu1-tRNA + 15 EF-Tu.GTP.gly1-tRNA + 3 EF-Tu.GTP.glyT-tRNA + 3 EF-Tu.GTP.glyU-tRNA + 7 EF-Tu.GTP.hisR-tRNA + 15 EF-Tu.GTP.ile1-tRNA + 20 EF-Tu.GTP.leu1-tRNA + 4 EF-Tu.GTP.leu2-tRNA + 6 EF-Tu.GTP.leuU-tRNA + 7 EF-Tu.GTP.leuZ-tRNA + 7 EF-Tu.GTP.lys1-tRNA + 8 EF-Tu.GTP.met1-tRNA + 7 EF-Tu.GTP.phe1-tRNA + 7 EF-Tu.GTP.pro1-tRNA + 2 EF-Tu.GTP.pro2-tRNA + EF-Tu.GTP.proL-tRNA + 2 EF-Tu.GTP.proM-tRNA + EF-Tu.GTP.ser1-tRNA + 2 EF-Tu.GTP.ser2-tRNA + 2 EF-Tu.GTP.ser3-tRNA + 3 EF-Tu.GTP.serV-tRNA + 8 EF-Tu.GTP.thr1-tRNA + EF-Tu.GTP.thr2-tRNA + 7 EF-Tu.GTP.thr3-tRNA + EF-Tu.GTP.trpT-tRNA + 5 EF-Tu.GTP.tyr1-tRNA + 10 EF-Tu.GTP.val1-tRNA + 3 EF-Tu.GTP.val2-tRNA + 2 EF-Tu.GTP.val3-tRNA + 1270 mg2 + rib_ini_b3455_1 -> rib_70_elo1_b3455_1_cplx. tl_elo_b3455_1_rib1, no gene assigned.
- 253 H2O + rib_70_elo1_b3455_1_cplx -> 253 EF-G.GDP + 253 EF-Tu.GDP + 8 ala1_tRNA + 9 ala2_tRNA + 18 arg1_tRNA + 16 asn1_tRNA + 8 asp1_tRNA + 2 cysT_tRNA + fmet_tRNA + 13 gln1_tRNA + 2 gln2_tRNA + 18 glu1_tRNA + 15 gly1_tRNA + 3 glyT_tRNA + 3 glyU_tRNA + 506 H+ + 7 hisR_tRNA + 15 ile1_tRNA + 20 leu1_tRNA + 4 leu2_tRNA + 6 leuU_tRNA + 7 leuZ_tRNA + 7 lys1_tRNA + 8 met1_tRNA + 1270 mg2 + 7 phe1_tRNA + 506 Phosphate + 7 pro1_tRNA + 2 pro2_tRNA + proL_tRNA + 2 proM_tRNA + rib_70_elo2_b3455_1_cplx + ser1_tRNA + 2 ser2_tRNA + 2 ser3_tRNA + 3 serV_tRNA + 8 thr1_tRNA + thr2_tRNA + 7 thr3_tRNA + trpT_tRNA + 5 tyr1_tRNA + 10 val1_tRNA + 3 val2_tRNA + 2 val3_tRNA. tl_elo_b3455_1_rib2, no gene assigned.
- 1778 EF-G.GTP + 63 EF-Tu.GTP.ala1-tRNA + 63 EF-Tu.GTP.ala2-tRNA + 126 EF-Tu.GTP.arg1-tRNA + 112 EF-Tu.GTP.asn1-tRNA + 56 EF-Tu.GTP.asp1-tRNA + 14 EF-Tu.GTP.cysT-tRNA + 91 EF-Tu.GTP.gln1-tRNA + 14 EF-Tu.GTP.gln2-tRNA + 126 EF-Tu.GTP.glu1-tRNA + 105 EF-Tu.GTP.gly1-tRNA + 21 EF-Tu.GTP.glyT-tRNA + 21 EF-Tu.GTP.glyU-tRNA + 49 EF-Tu.GTP.hisR-tRNA + 105 EF-Tu.GTP.ile1-tRNA + 140 EF-Tu.GTP.leu1-tRNA + 28 EF-Tu.GTP.leu2-tRNA + 42 EF-Tu.GTP.leuU-tRNA + 49 EF-Tu.GTP.leuZ-tRNA + 49 EF-Tu.GTP.lys1-tRNA + 56 EF-Tu.GTP.met1-tRNA + 49 EF-Tu.GTP.phe1-tRNA + 49 EF-Tu.GTP.pro1-tRNA + 14 EF-Tu.GTP.pro2-tRNA + 7 EF-Tu.GTP.proL-tRNA + 14 EF-Tu.GTP.proM-tRNA + 7 EF-Tu.GTP.ser1-tRNA + 14 EF-Tu.GTP.ser2-tRNA + 14 EF-Tu.GTP.ser3-tRNA + 21 EF-Tu.GTP.serV-tRNA + 56 EF-Tu.GTP.thr1-tRNA + 7 EF-Tu.GTP.thr2-tRNA + 49 EF-Tu.GTP.thr3-tRNA + 7 EF-Tu.GTP.trpT-tRNA + 35 EF-Tu.GTP.tyr1-tRNA + 70 EF-Tu.GTP.val1-tRNA + 21 EF-Tu.GTP.val2-tRNA + 14 EF-Tu.GTP.val3-tRNA + 8890 mg2 + rib_ini_b3455_7 -> rib_70_elo1_b3455_7_cplx. tl_elo_b3455_7_rib1, no gene assigned.
- 1771 H2O + rib_70_elo1_b3455_7_cplx -> 1771 EF-G.GDP + 1771 EF-Tu.GDP + 56 ala1_tRNA + 63 ala2_tRNA + 126 arg1_tRNA + 112 asn1_tRNA + 56 asp1_tRNA + 14 cysT_tRNA + 7 fmet_tRNA + 91 gln1_tRNA + 14 gln2_tRNA + 126 glu1_tRNA + 105 gly1_tRNA + 21 glyT_tRNA + 21 glyU_tRNA + 3542 H+ + 49 hisR_tRNA + 105 ile1_tRNA + 140 leu1_tRNA + 28 leu2_tRNA + 42 leuU_tRNA + 49 leuZ_tRNA + 49 lys1_tRNA + 56 met1_tRNA + 8890 mg2 + 49 phe1_tRNA + 3542 Phosphate + 49 pro1_tRNA + 14 pro2_tRNA + 7 proL_tRNA + 14 proM_tRNA + rib_70_elo2_b3455_7_cplx + 7 ser1_tRNA + 14 ser2_tRNA + 14 ser3_tRNA + 21 serV_tRNA + 56 thr1_tRNA + 7 thr2_tRNA + 49 thr3_tRNA + 7 trpT_tRNA + 35 tyr1_tRNA + 70 val1_tRNA + 21 val2_tRNA + 14 val3_tRNA. tl_elo_b3455_7_rib2, no gene assigned.
- 5088 EF-G.GTP + 396 EF-Tu.GTP.ala1-tRNA + 120 EF-Tu.GTP.ala2-tRNA + 240 EF-Tu.GTP.arg1-tRNA + 12 EF-Tu.GTP.argX-tRNA + 108 EF-Tu.GTP.asn1-tRNA + 132 EF-Tu.GTP.asp1-tRNA + 24 EF-Tu.GTP.cysT-tRNA + 96 EF-Tu.GTP.gln1-tRNA + 36 EF-Tu.GTP.gln2-tRNA + 156 EF-Tu.GTP.glu1-tRNA + 396 EF-Tu.GTP.gly1-tRNA + 72 EF-Tu.GTP.glyT-tRNA + 60 EF-Tu.GTP.glyU-tRNA + 24 EF-Tu.GTP.hisR-tRNA + 264 EF-Tu.GTP.ile1-tRNA + 36 EF-Tu.GTP.ile2-tRNA + 444 EF-Tu.GTP.leu1-tRNA + 144 EF-Tu.GTP.leu2-tRNA + 192 EF-Tu.GTP.leuU-tRNA + 12 EF-Tu.GTP.leuW-tRNA + 36 EF-Tu.GTP.leuZ-tRNA + 156 EF-Tu.GTP.lys1-tRNA + 192 EF-Tu.GTP.met1-tRNA + 408 EF-Tu.GTP.phe1-tRNA + 168 EF-Tu.GTP.pro1-tRNA + 36 EF-Tu.GTP.proL-tRNA + 48 EF-Tu.GTP.ser1-tRNA + 24 EF-Tu.GTP.ser2-tRNA + 60 EF-Tu.GTP.ser3-tRNA + 12 EF-Tu.GTP.serT-tRNA + 108 EF-Tu.GTP.serV-tRNA + 120 EF-Tu.GTP.thr1-tRNA + 24 EF-Tu.GTP.thr2-tRNA + 84 EF-Tu.GTP.thr3-tRNA + 12 EF-Tu.GTP.thrU-tRNA + 84 EF-Tu.GTP.trpT-tRNA + 120 EF-Tu.GTP.tyr1-tRNA + 288 EF-Tu.GTP.val1-tRNA + 84 EF-Tu.GTP.val2-tRNA + 60 EF-Tu.GTP.val3-tRNA + 25440 mg2 + rib_ini_b3456_12 -> rib_70_elo1_b3456_12_cplx. tl_elo_b3456_12_rib1, no gene assigned.
- 5076 H2O + rib_70_elo1_b3456_12_cplx -> 5076 EF-G.GDP + 5076 EF-Tu.GDP + 384 ala1_tRNA + 120 ala2_tRNA + 240 arg1_tRNA + 12 argX_tRNA + 108 asn1_tRNA + 132 asp1_tRNA + 24 cysT_tRNA + 12 fmet_tRNA + 96 gln1_tRNA + 36 gln2_tRNA + 156 glu1_tRNA + 396 gly1_tRNA + 72 glyT_tRNA + 60 glyU_tRNA + 10152 H+ + 24 hisR_tRNA + 264 ile1_tRNA + 36 ile2_tRNA + 444 leu1_tRNA + 144 leu2_tRNA + 192 leuU_tRNA + 12 leuW_tRNA + 36 leuZ_tRNA + 156 lys1_tRNA + 192 met1_tRNA + 25440 mg2 + 408 phe1_tRNA + 10152 Phosphate + 168 pro1_tRNA + 36 proL_tRNA + rib_70_elo2_b3456_12_cplx + 48 ser1_tRNA + 24 ser2_tRNA + 60 ser3_tRNA + 12 serT_tRNA + 108 serV_tRNA + 120 thr1_tRNA + 24 thr2_tRNA + 84 thr3_tRNA + 12 thrU_tRNA + 84 trpT_tRNA + 120 tyr1_tRNA + 288 val1_tRNA + 84 val2_tRNA + 60 val3_tRNA. tl_elo_b3456_12_rib2, no gene assigned.
- 424 EF-G.GTP + 33 EF-Tu.GTP.ala1-tRNA + 10 EF-Tu.GTP.ala2-tRNA + 20 EF-Tu.GTP.arg1-tRNA + EF-Tu.GTP.argX-tRNA + 9 EF-Tu.GTP.asn1-tRNA + 11 EF-Tu.GTP.asp1-tRNA + 2 EF-Tu.GTP.cysT-tRNA + 8 EF-Tu.GTP.gln1-tRNA + 3 EF-Tu.GTP.gln2-tRNA + 13 EF-Tu.GTP.glu1-tRNA + 33 EF-Tu.GTP.gly1-tRNA + 6 EF-Tu.GTP.glyT-tRNA + 5 EF-Tu.GTP.glyU-tRNA + 2 EF-Tu.GTP.hisR-tRNA + 22 EF-Tu.GTP.ile1-tRNA + 3 EF-Tu.GTP.ile2-tRNA + 37 EF-Tu.GTP.leu1-tRNA + 12 EF-Tu.GTP.leu2-tRNA + 16 EF-Tu.GTP.leuU-tRNA + EF-Tu.GTP.leuW-tRNA + 3 EF-Tu.GTP.leuZ-tRNA + 13 EF-Tu.GTP.lys1-tRNA + 16 EF-Tu.GTP.met1-tRNA + 34 EF-Tu.GTP.phe1-tRNA + 14 EF-Tu.GTP.pro1-tRNA + 3 EF-Tu.GTP.proL-tRNA + 4 EF-Tu.GTP.ser1-tRNA + 2 EF-Tu.GTP.ser2-tRNA + 5 EF-Tu.GTP.ser3-tRNA + EF-Tu.GTP.serT-tRNA + 9 EF-Tu.GTP.serV-tRNA + 10 EF-Tu.GTP.thr1-tRNA + 2 EF-Tu.GTP.thr2-tRNA + 7 EF-Tu.GTP.thr3-tRNA + EF-Tu.GTP.thrU-tRNA + 7 EF-Tu.GTP.trpT-tRNA + 10 EF-Tu.GTP.tyr1-tRNA + 24 EF-Tu.GTP.val1-tRNA + 7 EF-Tu.GTP.val2-tRNA + 5 EF-Tu.GTP.val3-tRNA + 2120 mg2 + rib_ini_b3456_1 -> rib_70_elo1_b3456_1_cplx. tl_elo_b3456_1_rib1, no gene assigned.
- 423 H2O + rib_70_elo1_b3456_1_cplx -> 423 EF-G.GDP + 423 EF-Tu.GDP + 32 ala1_tRNA + 10 ala2_tRNA + 20 arg1_tRNA + argX_tRNA + 9 asn1_tRNA + 11 asp1_tRNA + 2 cysT_tRNA + fmet_tRNA + 8 gln1_tRNA + 3 gln2_tRNA + 13 glu1_tRNA + 33 gly1_tRNA + 6 glyT_tRNA + 5 glyU_tRNA + 846 H+ + 2 hisR_tRNA + 22 ile1_tRNA + 3 ile2_tRNA + 37 leu1_tRNA + 12 leu2_tRNA + 16 leuU_tRNA + leuW_tRNA + 3 leuZ_tRNA + 13 lys1_tRNA + 16 met1_tRNA + 2120 mg2 + 34 phe1_tRNA + 846 Phosphate + 14 pro1_tRNA + 3 proL_tRNA + rib_70_elo2_b3456_1_cplx + 4 ser1_tRNA + 2 ser2_tRNA + 5 ser3_tRNA + serT_tRNA + 9 serV_tRNA + 10 thr1_tRNA + 2 thr2_tRNA + 7 thr3_tRNA + thrU_tRNA + 7 trpT_tRNA + 10 tyr1_tRNA + 24 val1_tRNA + 7 val2_tRNA + 5 val3_tRNA. tl_elo_b3456_1_rib2, no gene assigned.
- 10600 EF-G.GTP + 825 EF-Tu.GTP.ala1-tRNA + 250 EF-Tu.GTP.ala2-tRNA + 500 EF-Tu.GTP.arg1-tRNA + 25 EF-Tu.GTP.argX-tRNA + 225 EF-Tu.GTP.asn1-tRNA + 275 EF-Tu.GTP.asp1-tRNA + 50 EF-Tu.GTP.cysT-tRNA + 200 EF-Tu.GTP.gln1-tRNA + 75 EF-Tu.GTP.gln2-tRNA + 325 EF-Tu.GTP.glu1-tRNA + 825 EF-Tu.GTP.gly1-tRNA + 150 EF-Tu.GTP.glyT-tRNA + 125 EF-Tu.GTP.glyU-tRNA + 50 EF-Tu.GTP.hisR-tRNA + 550 EF-Tu.GTP.ile1-tRNA + 75 EF-Tu.GTP.ile2-tRNA + 925 EF-Tu.GTP.leu1-tRNA + 300 EF-Tu.GTP.leu2-tRNA + 400 EF-Tu.GTP.leuU-tRNA + 25 EF-Tu.GTP.leuW-tRNA + 75 EF-Tu.GTP.leuZ-tRNA + 325 EF-Tu.GTP.lys1-tRNA + 400 EF-Tu.GTP.met1-tRNA + 850 EF-Tu.GTP.phe1-tRNA + 350 EF-Tu.GTP.pro1-tRNA + 75 EF-Tu.GTP.proL-tRNA + 100 EF-Tu.GTP.ser1-tRNA + 50 EF-Tu.GTP.ser2-tRNA + 125 EF-Tu.GTP.ser3-tRNA + 25 EF-Tu.GTP.serT-tRNA + 225 EF-Tu.GTP.serV-tRNA + 250 EF-Tu.GTP.thr1-tRNA + 50 EF-Tu.GTP.thr2-tRNA + 175 EF-Tu.GTP.thr3-tRNA + 25 EF-Tu.GTP.thrU-tRNA + 175 EF-Tu.GTP.trpT-tRNA + 250 EF-Tu.GTP.tyr1-tRNA + 600 EF-Tu.GTP.val1-tRNA + 175 EF-Tu.GTP.val2-tRNA + 125 EF-Tu.GTP.val3-tRNA + 53000 mg2 + rib_ini_b3456_25 -> rib_70_elo1_b3456_25_cplx. tl_elo_b3456_25_rib1, no gene assigned.
- 10575 H2O + rib_70_elo1_b3456_25_cplx -> 10575 EF-G.GDP + 10575 EF-Tu.GDP + 800 ala1_tRNA + 250 ala2_tRNA + 500 arg1_tRNA + 25 argX_tRNA + 225 asn1_tRNA + 275 asp1_tRNA + 50 cysT_tRNA + 25 fmet_tRNA + 200 gln1_tRNA + 75 gln2_tRNA + 325 glu1_tRNA + 825 gly1_tRNA + 150 glyT_tRNA + 125 glyU_tRNA + 21150 H+ + 50 hisR_tRNA + 550 ile1_tRNA + 75 ile2_tRNA + 925 leu1_tRNA + 300 leu2_tRNA + 400 leuU_tRNA + 25 leuW_tRNA + 75 leuZ_tRNA + 325 lys1_tRNA + 400 met1_tRNA + 53000 mg2 + 850 phe1_tRNA + 21150 Phosphate + 350 pro1_tRNA + 75 proL_tRNA + rib_70_elo2_b3456_25_cplx + 100 ser1_tRNA + 50 ser2_tRNA + 125 ser3_tRNA + 25 serT_tRNA + 225 serV_tRNA + 250 thr1_tRNA + 50 thr2_tRNA + 175 thr3_tRNA + 25 thrU_tRNA + 175 trpT_tRNA + 250 tyr1_tRNA + 600 val1_tRNA + 175 val2_tRNA + 125 val3_tRNA. tl_elo_b3456_25_rib2, no gene assigned.
- 5526 EF-G.GTP + 450 EF-Tu.GTP.ala1-tRNA + 216 EF-Tu.GTP.ala2-tRNA + 162 EF-Tu.GTP.arg1-tRNA + 36 EF-Tu.GTP.argX-tRNA + 144 EF-Tu.GTP.asn1-tRNA + 90 EF-Tu.GTP.asp1-tRNA + 36 EF-Tu.GTP.cysT-tRNA + 108 EF-Tu.GTP.gln1-tRNA + 18 EF-Tu.GTP.gln2-tRNA + 180 EF-Tu.GTP.glu1-tRNA + 486 EF-Tu.GTP.gly1-tRNA + 36 EF-Tu.GTP.glyT-tRNA + 72 EF-Tu.GTP.glyU-tRNA + 36 EF-Tu.GTP.hisR-tRNA + 576 EF-Tu.GTP.ile1-tRNA + 18 EF-Tu.GTP.ile2-tRNA + 450 EF-Tu.GTP.leu1-tRNA + 36 EF-Tu.GTP.leu2-tRNA + 108 EF-Tu.GTP.leuU-tRNA + 90 EF-Tu.GTP.lys1-tRNA + 324 EF-Tu.GTP.met1-tRNA + 288 EF-Tu.GTP.phe1-tRNA + 90 EF-Tu.GTP.pro1-tRNA + 18 EF-Tu.GTP.proL-tRNA + 36 EF-Tu.GTP.ser1-tRNA + 126 EF-Tu.GTP.ser2-tRNA + 18 EF-Tu.GTP.ser3-tRNA + 36 EF-Tu.GTP.serT-tRNA + 180 EF-Tu.GTP.serV-tRNA + 198 EF-Tu.GTP.thr1-tRNA + 54 EF-Tu.GTP.thr3-tRNA + 72 EF-Tu.GTP.trpT-tRNA + 252 EF-Tu.GTP.tyr1-tRNA + 306 EF-Tu.GTP.val1-tRNA + 126 EF-Tu.GTP.val2-tRNA + 54 EF-Tu.GTP.val3-tRNA + 27630 mg2 + rib_ini_b3457_18 -> rib_70_elo1_b3457_18_cplx. tl_elo_b3457_18_rib1, no gene assigned.
- 5508 H2O + rib_70_elo1_b3457_18_cplx -> 5508 EF-G.GDP + 5508 EF-Tu.GDP + 450 ala1_tRNA + 216 ala2_tRNA + 162 arg1_tRNA + 36 argX_tRNA + 144 asn1_tRNA + 90 asp1_tRNA + 36 cysT_tRNA + 18 fmet_tRNA + 108 gln1_tRNA + 18 gln2_tRNA + 180 glu1_tRNA + 486 gly1_tRNA + 36 glyT_tRNA + 72 glyU_tRNA + 11016 H+ + 36 hisR_tRNA + 576 ile1_tRNA + 18 ile2_tRNA + 450 leu1_tRNA + 36 leu2_tRNA + 108 leuU_tRNA + 90 lys1_tRNA + 324 met1_tRNA + 27630 mg2 + 288 phe1_tRNA + 11016 Phosphate + 90 pro1_tRNA + 18 proL_tRNA + rib_70_elo2_b3457_18_cplx + 36 ser1_tRNA + 126 ser2_tRNA + 18 ser3_tRNA + 36 serT_tRNA + 180 serV_tRNA + 198 thr1_tRNA + 54 thr3_tRNA + 72 trpT_tRNA + 252 tyr1_tRNA + 288 val1_tRNA + 126 val2_tRNA + 54 val3_tRNA. tl_elo_b3457_18_rib2, no gene assigned.
- 307 EF-G.GTP + 25 EF-Tu.GTP.ala1-tRNA + 12 EF-Tu.GTP.ala2-tRNA + 9 EF-Tu.GTP.arg1-tRNA + 2 EF-Tu.GTP.argX-tRNA + 8 EF-Tu.GTP.asn1-tRNA + 5 EF-Tu.GTP.asp1-tRNA + 2 EF-Tu.GTP.cysT-tRNA + 6 EF-Tu.GTP.gln1-tRNA + EF-Tu.GTP.gln2-tRNA + 10 EF-Tu.GTP.glu1-tRNA + 27 EF-Tu.GTP.gly1-tRNA + 2 EF-Tu.GTP.glyT-tRNA + 4 EF-Tu.GTP.glyU-tRNA + 2 EF-Tu.GTP.hisR-tRNA + 32 EF-Tu.GTP.ile1-tRNA + EF-Tu.GTP.ile2-tRNA + 25 EF-Tu.GTP.leu1-tRNA + 2 EF-Tu.GTP.leu2-tRNA + 6 EF-Tu.GTP.leuU-tRNA + 5 EF-Tu.GTP.lys1-tRNA + 18 EF-Tu.GTP.met1-tRNA + 16 EF-Tu.GTP.phe1-tRNA + 5 EF-Tu.GTP.pro1-tRNA + EF-Tu.GTP.proL-tRNA + 2 EF-Tu.GTP.ser1-tRNA + 7 EF-Tu.GTP.ser2-tRNA + EF-Tu.GTP.ser3-tRNA + 2 EF-Tu.GTP.serT-tRNA + 10 EF-Tu.GTP.serV-tRNA + 11 EF-Tu.GTP.thr1-tRNA + 3 EF-Tu.GTP.thr3-tRNA + 4 EF-Tu.GTP.trpT-tRNA + 14 EF-Tu.GTP.tyr1-tRNA + 17 EF-Tu.GTP.val1-tRNA + 7 EF-Tu.GTP.val2-tRNA + 3 EF-Tu.GTP.val3-tRNA + 1535 mg2 + rib_ini_b3457_1 -> rib_70_elo1_b3457_1_cplx. tl_elo_b3457_1_rib1, no gene assigned.
- 306 H2O + rib_70_elo1_b3457_1_cplx -> 306 EF-G.GDP + 306 EF-Tu.GDP + 25 ala1_tRNA + 12 ala2_tRNA + 9 arg1_tRNA + 2 argX_tRNA + 8 asn1_tRNA + 5 asp1_tRNA + 2 cysT_tRNA + fmet_tRNA + 6 gln1_tRNA + gln2_tRNA + 10 glu1_tRNA + 27 gly1_tRNA + 2 glyT_tRNA + 4 glyU_tRNA + 612 H+ + 2 hisR_tRNA + 32 ile1_tRNA + ile2_tRNA + 25 leu1_tRNA + 2 leu2_tRNA + 6 leuU_tRNA + 5 lys1_tRNA + 18 met1_tRNA + 1535 mg2 + 16 phe1_tRNA + 612 Phosphate + 5 pro1_tRNA + proL_tRNA + rib_70_elo2_b3457_1_cplx + 2 ser1_tRNA + 7 ser2_tRNA + ser3_tRNA + 2 serT_tRNA + 10 serV_tRNA + 11 thr1_tRNA + 3 thr3_tRNA + 4 trpT_tRNA + 14 tyr1_tRNA + 16 val1_tRNA + 7 val2_tRNA + 3 val3_tRNA. tl_elo_b3457_1_rib2, no gene assigned.
- 2763 EF-G.GTP + 225 EF-Tu.GTP.ala1-tRNA + 108 EF-Tu.GTP.ala2-tRNA + 81 EF-Tu.GTP.arg1-tRNA + 18 EF-Tu.GTP.argX-tRNA + 72 EF-Tu.GTP.asn1-tRNA + 45 EF-Tu.GTP.asp1-tRNA + 18 EF-Tu.GTP.cysT-tRNA + 54 EF-Tu.GTP.gln1-tRNA + 9 EF-Tu.GTP.gln2-tRNA + 90 EF-Tu.GTP.glu1-tRNA + 243 EF-Tu.GTP.gly1-tRNA + 18 EF-Tu.GTP.glyT-tRNA + 36 EF-Tu.GTP.glyU-tRNA + 18 EF-Tu.GTP.hisR-tRNA + 288 EF-Tu.GTP.ile1-tRNA + 9 EF-Tu.GTP.ile2-tRNA + 225 EF-Tu.GTP.leu1-tRNA + 18 EF-Tu.GTP.leu2-tRNA + 54 EF-Tu.GTP.leuU-tRNA + 45 EF-Tu.GTP.lys1-tRNA + 162 EF-Tu.GTP.met1-tRNA + 144 EF-Tu.GTP.phe1-tRNA + 45 EF-Tu.GTP.pro1-tRNA + 9 EF-Tu.GTP.proL-tRNA + 18 EF-Tu.GTP.ser1-tRNA + 63 EF-Tu.GTP.ser2-tRNA + 9 EF-Tu.GTP.ser3-tRNA + 18 EF-Tu.GTP.serT-tRNA + 90 EF-Tu.GTP.serV-tRNA + 99 EF-Tu.GTP.thr1-tRNA + 27 EF-Tu.GTP.thr3-tRNA + 36 EF-Tu.GTP.trpT-tRNA + 126 EF-Tu.GTP.tyr1-tRNA + 153 EF-Tu.GTP.val1-tRNA + 63 EF-Tu.GTP.val2-tRNA + 27 EF-Tu.GTP.val3-tRNA + 13815 mg2 + rib_ini_b3457_9 -> rib_70_elo1_b3457_9_cplx. tl_elo_b3457_9_rib1, no gene assigned.
- 2754 H2O + rib_70_elo1_b3457_9_cplx -> 2754 EF-G.GDP + 2754 EF-Tu.GDP + 225 ala1_tRNA + 108 ala2_tRNA + 81 arg1_tRNA + 18 argX_tRNA + 72 asn1_tRNA + 45 asp1_tRNA + 18 cysT_tRNA + 9 fmet_tRNA + 54 gln1_tRNA + 9 gln2_tRNA + 90 glu1_tRNA + 243 gly1_tRNA + 18 glyT_tRNA + 36 glyU_tRNA + 5508 H+ + 18 hisR_tRNA + 288 ile1_tRNA + 9 ile2_tRNA + 225 leu1_tRNA + 18 leu2_tRNA + 54 leuU_tRNA + 45 lys1_tRNA + 162 met1_tRNA + 13815 mg2 + 144 phe1_tRNA + 5508 Phosphate + 45 pro1_tRNA + 9 proL_tRNA + rib_70_elo2_b3457_9_cplx + 18 ser1_tRNA + 63 ser2_tRNA + 9 ser3_tRNA + 18 serT_tRNA + 90 serV_tRNA + 99 thr1_tRNA + 27 thr3_tRNA + 36 trpT_tRNA + 126 tyr1_tRNA + 144 val1_tRNA + 63 val2_tRNA + 27 val3_tRNA. tl_elo_b3457_9_rib2, no gene assigned.
- 3680 EF-G.GTP + 300 EF-Tu.GTP.ala1-tRNA + 170 EF-Tu.GTP.ala2-tRNA + 100 EF-Tu.GTP.arg1-tRNA + 10 EF-Tu.GTP.argX-tRNA + 150 EF-Tu.GTP.asn1-tRNA + 290 EF-Tu.GTP.asp1-tRNA + 20 EF-Tu.GTP.cysT-tRNA + 130 EF-Tu.GTP.gln1-tRNA + 50 EF-Tu.GTP.gln2-tRNA + 150 EF-Tu.GTP.glu1-tRNA + 250 EF-Tu.GTP.gly1-tRNA + 30 EF-Tu.GTP.glyT-tRNA + 110 EF-Tu.GTP.glyU-tRNA + 50 EF-Tu.GTP.hisR-tRNA + 270 EF-Tu.GTP.ile1-tRNA + 170 EF-Tu.GTP.leu1-tRNA + 20 EF-Tu.GTP.leu2-tRNA + 30 EF-Tu.GTP.leuU-tRNA + 10 EF-Tu.GTP.leuZ-tRNA + 270 EF-Tu.GTP.lys1-tRNA + 110 EF-Tu.GTP.met1-tRNA + 90 EF-Tu.GTP.phe1-tRNA + 100 EF-Tu.GTP.pro1-tRNA + 20 EF-Tu.GTP.pro2-tRNA + 10 EF-Tu.GTP.proL-tRNA + 20 EF-Tu.GTP.proM-tRNA + 60 EF-Tu.GTP.ser1-tRNA + 50 EF-Tu.GTP.ser2-tRNA + 40 EF-Tu.GTP.ser3-tRNA + 30 EF-Tu.GTP.serT-tRNA + 10 EF-Tu.GTP.serV-tRNA + 90 EF-Tu.GTP.thr1-tRNA + 40 EF-Tu.GTP.thr2-tRNA + 30 EF-Tu.GTP.thr3-tRNA + 40 EF-Tu.GTP.trpT-tRNA + 130 EF-Tu.GTP.tyr1-tRNA + 70 EF-Tu.GTP.val1-tRNA + 80 EF-Tu.GTP.val2-tRNA + 80 EF-Tu.GTP.val3-tRNA + 18400 mg2 + rib_ini_b3458_10 -> rib_70_elo1_b3458_10_cplx. tl_elo_b3458_10_rib1, no gene assigned.
- 3670 H2O + rib_70_elo1_b3458_10_cplx -> 3670 EF-G.GDP + 3670 EF-Tu.GDP + 300 ala1_tRNA + 170 ala2_tRNA + 100 arg1_tRNA + 10 argX_tRNA + 150 asn1_tRNA + 290 asp1_tRNA + 20 cysT_tRNA + 10 fmet_tRNA + 130 gln1_tRNA + 50 gln2_tRNA + 150 glu1_tRNA + 250 gly1_tRNA + 30 glyT_tRNA + 110 glyU_tRNA + 7340 H+ + 50 hisR_tRNA + 270 ile1_tRNA + 170 leu1_tRNA + 20 leu2_tRNA + 30 leuU_tRNA + 10 leuZ_tRNA + 260 lys1_tRNA + 110 met1_tRNA + 18400 mg2 + 90 phe1_tRNA + 7340 Phosphate + 100 pro1_tRNA + 20 pro2_tRNA + 10 proL_tRNA + 20 proM_tRNA + rib_70_elo2_b3458_10_cplx + 60 ser1_tRNA + 50 ser2_tRNA + 40 ser3_tRNA + 30 serT_tRNA + 10 serV_tRNA + 90 thr1_tRNA + 40 thr2_tRNA + 30 thr3_tRNA + 40 trpT_tRNA + 130 tyr1_tRNA + 70 val1_tRNA + 80 val2_tRNA + 80 val3_tRNA. tl_elo_b3458_10_rib2, no gene assigned.
- 368 EF-G.GTP + 30 EF-Tu.GTP.ala1-tRNA + 17 EF-Tu.GTP.ala2-tRNA + 10 EF-Tu.GTP.arg1-tRNA + EF-Tu.GTP.argX-tRNA + 15 EF-Tu.GTP.asn1-tRNA + 29 EF-Tu.GTP.asp1-tRNA + 2 EF-Tu.GTP.cysT-tRNA + 13 EF-Tu.GTP.gln1-tRNA + 5 EF-Tu.GTP.gln2-tRNA + 15 EF-Tu.GTP.glu1-tRNA + 25 EF-Tu.GTP.gly1-tRNA + 3 EF-Tu.GTP.glyT-tRNA + 11 EF-Tu.GTP.glyU-tRNA + 5 EF-Tu.GTP.hisR-tRNA + 27 EF-Tu.GTP.ile1-tRNA + 17 EF-Tu.GTP.leu1-tRNA + 2 EF-Tu.GTP.leu2-tRNA + 3 EF-Tu.GTP.leuU-tRNA + EF-Tu.GTP.leuZ-tRNA + 27 EF-Tu.GTP.lys1-tRNA + 11 EF-Tu.GTP.met1-tRNA + 9 EF-Tu.GTP.phe1-tRNA + 10 EF-Tu.GTP.pro1-tRNA + 2 EF-Tu.GTP.pro2-tRNA + EF-Tu.GTP.proL-tRNA + 2 EF-Tu.GTP.proM-tRNA + 6 EF-Tu.GTP.ser1-tRNA + 5 EF-Tu.GTP.ser2-tRNA + 4 EF-Tu.GTP.ser3-tRNA + 3 EF-Tu.GTP.serT-tRNA + EF-Tu.GTP.serV-tRNA + 9 EF-Tu.GTP.thr1-tRNA + 4 EF-Tu.GTP.thr2-tRNA + 3 EF-Tu.GTP.thr3-tRNA + 4 EF-Tu.GTP.trpT-tRNA + 13 EF-Tu.GTP.tyr1-tRNA + 7 EF-Tu.GTP.val1-tRNA + 8 EF-Tu.GTP.val2-tRNA + 8 EF-Tu.GTP.val3-tRNA + 1840 mg2 + rib_ini_b3458_1 -> rib_70_elo1_b3458_1_cplx. tl_elo_b3458_1_rib1, no gene assigned.
- 367 H2O + rib_70_elo1_b3458_1_cplx -> 367 EF-G.GDP + 367 EF-Tu.GDP + 30 ala1_tRNA + 17 ala2_tRNA + 10 arg1_tRNA + argX_tRNA + 15 asn1_tRNA + 29 asp1_tRNA + 2 cysT_tRNA + fmet_tRNA + 13 gln1_tRNA + 5 gln2_tRNA + 15 glu1_tRNA + 25 gly1_tRNA + 3 glyT_tRNA + 11 glyU_tRNA + 734 H+ + 5 hisR_tRNA + 27 ile1_tRNA + 17 leu1_tRNA + 2 leu2_tRNA + 3 leuU_tRNA + leuZ_tRNA + 26 lys1_tRNA + 11 met1_tRNA + 1840 mg2 + 9 phe1_tRNA + 734 Phosphate + 10 pro1_tRNA + 2 pro2_tRNA + proL_tRNA + 2 proM_tRNA + rib_70_elo2_b3458_1_cplx + 6 ser1_tRNA + 5 ser2_tRNA + 4 ser3_tRNA + 3 serT_tRNA + serV_tRNA + 9 thr1_tRNA + 4 thr2_tRNA + 3 thr3_tRNA + 4 trpT_tRNA + 13 tyr1_tRNA + 7 val1_tRNA + 8 val2_tRNA + 8 val3_tRNA. tl_elo_b3458_1_rib2, no gene assigned.
- 7728 EF-G.GTP + 630 EF-Tu.GTP.ala1-tRNA + 357 EF-Tu.GTP.ala2-tRNA + 210 EF-Tu.GTP.arg1-tRNA + 21 EF-Tu.GTP.argX-tRNA + 315 EF-Tu.GTP.asn1-tRNA + 609 EF-Tu.GTP.asp1-tRNA + 42 EF-Tu.GTP.cysT-tRNA + 273 EF-Tu.GTP.gln1-tRNA + 105 EF-Tu.GTP.gln2-tRNA + 315 EF-Tu.GTP.glu1-tRNA + 525 EF-Tu.GTP.gly1-tRNA + 63 EF-Tu.GTP.glyT-tRNA + 231 EF-Tu.GTP.glyU-tRNA + 105 EF-Tu.GTP.hisR-tRNA + 567 EF-Tu.GTP.ile1-tRNA + 357 EF-Tu.GTP.leu1-tRNA + 42 EF-Tu.GTP.leu2-tRNA + 63 EF-Tu.GTP.leuU-tRNA + 21 EF-Tu.GTP.leuZ-tRNA + 567 EF-Tu.GTP.lys1-tRNA + 231 EF-Tu.GTP.met1-tRNA + 189 EF-Tu.GTP.phe1-tRNA + 210 EF-Tu.GTP.pro1-tRNA + 42 EF-Tu.GTP.pro2-tRNA + 21 EF-Tu.GTP.proL-tRNA + 42 EF-Tu.GTP.proM-tRNA + 126 EF-Tu.GTP.ser1-tRNA + 105 EF-Tu.GTP.ser2-tRNA + 84 EF-Tu.GTP.ser3-tRNA + 63 EF-Tu.GTP.serT-tRNA + 21 EF-Tu.GTP.serV-tRNA + 189 EF-Tu.GTP.thr1-tRNA + 84 EF-Tu.GTP.thr2-tRNA + 63 EF-Tu.GTP.thr3-tRNA + 84 EF-Tu.GTP.trpT-tRNA + 273 EF-Tu.GTP.tyr1-tRNA + 147 EF-Tu.GTP.val1-tRNA + 168 EF-Tu.GTP.val2-tRNA + 168 EF-Tu.GTP.val3-tRNA + 38640 mg2 + rib_ini_b3458_21 -> rib_70_elo1_b3458_21_cplx. tl_elo_b3458_21_rib1, no gene assigned.
- 7707 H2O + rib_70_elo1_b3458_21_cplx -> 7707 EF-G.GDP + 7707 EF-Tu.GDP + 630 ala1_tRNA + 357 ala2_tRNA + 210 arg1_tRNA + 21 argX_tRNA + 315 asn1_tRNA + 609 asp1_tRNA + 42 cysT_tRNA + 21 fmet_tRNA + 273 gln1_tRNA + 105 gln2_tRNA + 315 glu1_tRNA + 525 gly1_tRNA + 63 glyT_tRNA + 231 glyU_tRNA + 15414 H+ + 105 hisR_tRNA + 567 ile1_tRNA + 357 leu1_tRNA + 42 leu2_tRNA + 63 leuU_tRNA + 21 leuZ_tRNA + 546 lys1_tRNA + 231 met1_tRNA + 38640 mg2 + 189 phe1_tRNA + 15414 Phosphate + 210 pro1_tRNA + 42 pro2_tRNA + 21 proL_tRNA + 42 proM_tRNA + rib_70_elo2_b3458_21_cplx + 126 ser1_tRNA + 105 ser2_tRNA + 84 ser3_tRNA + 63 serT_tRNA + 21 serV_tRNA + 189 thr1_tRNA + 84 thr2_tRNA + 63 thr3_tRNA + 84 trpT_tRNA + 273 tyr1_tRNA + 147 val1_tRNA + 168 val2_tRNA + 168 val3_tRNA. tl_elo_b3458_21_rib2, no gene assigned.
- 3660 EF-G.GTP + 430 EF-Tu.GTP.ala1-tRNA + 60 EF-Tu.GTP.ala2-tRNA + 70 EF-Tu.GTP.arg1-tRNA + 160 EF-Tu.GTP.asn1-tRNA + 260 EF-Tu.GTP.asp1-tRNA + 30 EF-Tu.GTP.cysT-tRNA + 160 EF-Tu.GTP.gln1-tRNA + 40 EF-Tu.GTP.gln2-tRNA + 170 EF-Tu.GTP.glu1-tRNA + 280 EF-Tu.GTP.gly1-tRNA + 20 EF-Tu.GTP.glyT-tRNA + 60 EF-Tu.GTP.glyU-tRNA + 40 EF-Tu.GTP.hisR-tRNA + 210 EF-Tu.GTP.ile1-tRNA + 10 EF-Tu.GTP.ile2-tRNA + 220 EF-Tu.GTP.leu1-tRNA + 10 EF-Tu.GTP.leu2-tRNA + 20 EF-Tu.GTP.leuU-tRNA + 20 EF-Tu.GTP.leuZ-tRNA + 310 EF-Tu.GTP.lys1-tRNA + 60 EF-Tu.GTP.met1-tRNA + 110 EF-Tu.GTP.phe1-tRNA + 110 EF-Tu.GTP.pro1-tRNA + 10 EF-Tu.GTP.pro2-tRNA + 10 EF-Tu.GTP.proL-tRNA + 20 EF-Tu.GTP.proM-tRNA + 30 EF-Tu.GTP.ser1-tRNA + 50 EF-Tu.GTP.ser2-tRNA + 10 EF-Tu.GTP.ser3-tRNA + 40 EF-Tu.GTP.serT-tRNA + 20 EF-Tu.GTP.serV-tRNA + 130 EF-Tu.GTP.thr1-tRNA + 10 EF-Tu.GTP.thr2-tRNA + 40 EF-Tu.GTP.thr3-tRNA + 30 EF-Tu.GTP.trpT-tRNA + 130 EF-Tu.GTP.tyr1-tRNA + 140 EF-Tu.GTP.val1-tRNA + 30 EF-Tu.GTP.val2-tRNA + 100 EF-Tu.GTP.val3-tRNA + 18300 mg2 + rib_ini_b3460_10 -> rib_70_elo1_b3460_10_cplx. tl_elo_b3460_10_rib1, no gene assigned.
- 3650 H2O + rib_70_elo1_b3460_10_cplx -> 3650 EF-G.GDP + 3650 EF-Tu.GDP + 430 ala1_tRNA + 60 ala2_tRNA + 70 arg1_tRNA + 160 asn1_tRNA + 260 asp1_tRNA + 30 cysT_tRNA + 10 fmet_tRNA + 160 gln1_tRNA + 40 gln2_tRNA + 170 glu1_tRNA + 280 gly1_tRNA + 20 glyT_tRNA + 60 glyU_tRNA + 7300 H+ + 40 hisR_tRNA + 210 ile1_tRNA + 10 ile2_tRNA + 220 leu1_tRNA + 10 leu2_tRNA + 20 leuU_tRNA + 20 leuZ_tRNA + 300 lys1_tRNA + 60 met1_tRNA + 18300 mg2 + 110 phe1_tRNA + 7300 Phosphate + 110 pro1_tRNA + 10 pro2_tRNA + 10 proL_tRNA + 20 proM_tRNA + rib_70_elo2_b3460_10_cplx + 30 ser1_tRNA + 50 ser2_tRNA + 10 ser3_tRNA + 40 serT_tRNA + 20 serV_tRNA + 130 thr1_tRNA + 10 thr2_tRNA + 40 thr3_tRNA + 30 trpT_tRNA + 130 tyr1_tRNA + 140 val1_tRNA + 30 val2_tRNA + 100 val3_tRNA. tl_elo_b3460_10_rib2, no gene assigned.
- 366 EF-G.GTP + 43 EF-Tu.GTP.ala1-tRNA + 6 EF-Tu.GTP.ala2-tRNA + 7 EF-Tu.GTP.arg1-tRNA + 16 EF-Tu.GTP.asn1-tRNA + 26 EF-Tu.GTP.asp1-tRNA + 3 EF-Tu.GTP.cysT-tRNA + 16 EF-Tu.GTP.gln1-tRNA + 4 EF-Tu.GTP.gln2-tRNA + 17 EF-Tu.GTP.glu1-tRNA + 28 EF-Tu.GTP.gly1-tRNA + 2 EF-Tu.GTP.glyT-tRNA + 6 EF-Tu.GTP.glyU-tRNA + 4 EF-Tu.GTP.hisR-tRNA + 21 EF-Tu.GTP.ile1-tRNA + EF-Tu.GTP.ile2-tRNA + 22 EF-Tu.GTP.leu1-tRNA + EF-Tu.GTP.leu2-tRNA + 2 EF-Tu.GTP.leuU-tRNA + 2 EF-Tu.GTP.leuZ-tRNA + 31 EF-Tu.GTP.lys1-tRNA + 6 EF-Tu.GTP.met1-tRNA + 11 EF-Tu.GTP.phe1-tRNA + 11 EF-Tu.GTP.pro1-tRNA + EF-Tu.GTP.pro2-tRNA + EF-Tu.GTP.proL-tRNA + 2 EF-Tu.GTP.proM-tRNA + 3 EF-Tu.GTP.ser1-tRNA + 5 EF-Tu.GTP.ser2-tRNA + EF-Tu.GTP.ser3-tRNA + 4 EF-Tu.GTP.serT-tRNA + 2 EF-Tu.GTP.serV-tRNA + 13 EF-Tu.GTP.thr1-tRNA + EF-Tu.GTP.thr2-tRNA + 4 EF-Tu.GTP.thr3-tRNA + 3 EF-Tu.GTP.trpT-tRNA + 13 EF-Tu.GTP.tyr1-tRNA + 14 EF-Tu.GTP.val1-tRNA + 3 EF-Tu.GTP.val2-tRNA + 10 EF-Tu.GTP.val3-tRNA + 1830 mg2 + rib_ini_b3460_1 -> rib_70_elo1_b3460_1_cplx. tl_elo_b3460_1_rib1, no gene assigned.